AGORA2 Streptococcus pneumoniae GA47502: Exchange/demand reaction
Organism: Streptococcus pneumoniae GA47502
155 reactions and 110 genes.

reaction | equation | compartment | EC | gene rule | PMID
Demand for ATP, Cytosolic | ATP + H2O -> ADP + H+ + phosphate | cytosol | - | - | -
DNA replication | -> DNA replication | cytosol | - | SPAR98_RS15170 and SPAR98_RS07750 and SPAR98_RS15175 and SPAR98_RS07760 and SPAR98_RS07995 and SPAR98_RS13130 and SPAR98_RS07365 and unknown gene and SPAR98_RS13125 and SPAR98_RS12470 and SPAR98_RS09305 and SPAR98_RS12335 and SPAR98_RS09825 and SPAR98_RS09325 and SPAR98_RS09190 and SPAR98_RS07830 and SPAR98_RS09695 and SPAR98_RS09085 and SPAR98_RS08175 and SPAR98_RS07575 and (SPAR98_RS11630 or SPAR98_RS11410) and SPAR98_RS09905 and unknown gene | -
Protein biosynthesis | -> Protein biosynthesis | cytosol | - | SPAR98_RS05325 and SPAR98_RS10525 and SPAR98_RS05035 and SPAR98_RS05860 and SPAR98_RS04965 and SPAR98_RS13790 and SPAR98_RS05835 and SPAR98_RS14970 and unknown gene and SPAR98_RS04950 and SPAR98_RS09270 and SPAR98_RS05000 and SPAR98_RS11085 and unknown gene and SPAR98_RS04935 and SPAR98_RS05045 and SPAR98_RS04910 and SPAR98_RS05330 and SPAR98_RS04925 and SPAR98_RS14620 and SPAR98_RS04930 and SPAR98_RS10085 and SPAR98_RS10055 and SPAR98_RS04985 and SPAR98_RS05730 and SPAR98_RS12080 and SPAR98_RS11920 and SPAR98_RS04945 and SPAR98_RS04990 and SPAR98_RS09280 and SPAR98_RS04975 and SPAR98_RS15325 and SPAR98_RS04920 and SPAR98_RS04960 and SPAR98_RS11405 and SPAR98_RS11940 and SPAR98_RS14370 and SPAR98_RS08310 and SPAR98_RS06510 and (SPAR98_RS13965 or SPAR98_RS08370 or SPAR98_RS14625) and SPAR98_RS10815 and SPAR98_RS15020 and SPAR98_RS05005 and SPAR98_RS06545 and SPAR98_RS08305 and SPAR98_RS14230 and SPAR98_RS07120 and SPAR98_RS14270 and SPAR98_RS04355 and SPAR98_RS07675 and SPAR98_RS04995 and SPAR98_RS15090 and SPAR98_RS10670 and SPAR98_RS05135 and SPAR98_RS07480 and SPAR98_RS11415 and SPAR98_RS05205 and SPAR98_RS12465 and SPAR98_RS05840 and SPAR98_RS14520 and SPAR98_RS06555 and SPAR98_RS04955 and SPAR98_RS10520 and SPAR98_RS07410 and SPAR98_RS05210 and SPAR98_RS05030 and SPAR98_RS05845 and SPAR98_RS04980 and SPAR98_RS04940 and SPAR98_RS05025 and SPAR98_RS04905 and SPAR98_RS04915 and SPAR98_RS04970 and SPAR98_RS11420 and SPAR98_RS06600 and SPAR98_RS06770 and SPAR98_RS11090 | -
RNA transcription | -> RNA transcription | cytosol | - | unknown gene and SPAR98_RS09830 and SPAR98_RS11485 and SPAR98_RS07430 and SPAR98_RS09730 and SPAR98_RS05040 and unknown gene and SPAR98_RS06430 and SPAR98_RS09090 and SPAR98_RS13635 and SPAR98_RS14115 and SPAR98_RS13630 and SPAR98_RS09725 | -
Boundary reactions, cytosol, leaves the system: 5-deoxyribose; 5-Methylthio-D-ribose; Hydroquinone; Sodium; teichuronic acid (GlcA + GalNac, 45 repeating unit).
Boundary reactions, cytosol, both ways: 4,5-dihydroxy-2,3-pentanedione; Produced biomass; Peptidoglycan polymer (n-1 subunits).
Boundary reactions, extracellular space, both ways: meso-2,6-Diaminoheptanedioate; 4-Aminobenzoate; 4-Amino-5-hydroxymethyl-2-methylpyrimidine; 7-Aminoclonazepam; Tyr-194 of apo-glycogenin protein (primer for glycogen synthesis); Acetate; Acetaldehyde; N-acetyl-D-glucosamine; N-acetylneuraminate; Adenine; Adenosylcobalamin; L-alanine; L-alanyl-L-aspartate; L-alanyl-L-glutamine; L-alanyl-L-glutamate; L-alanylglycine; L-alanyl-L-histidine; L-alanyl-L-leucine; L-alanyl-L-threonine; 7-Amino Nitrozepam; L-arabinose; Arbutin; L-arginine; L-asparagine; L-aspartate; Biotin; calcium(2+); Cadmium; cellobiose; L-cysteinylglycine; Chloramphenicol; Chloride; Carbon dioxide; Co2+; Cu2+; L-cysteine; Clonazepam; Gemcitabine; 2,2-Difluorodeoxyuridine; Ethanol; formaldehyde; Fe2+; Fe3+; Folate; Formate; D-Fructose; D-Galactose; galactitol; D-Glucosamine; D-glucose; D-glucuronate; L-glutamine; L-glutamate; Glycine; Glycyl-L-asparagine; Glycyl-L-aspartate; glycine betaine; Glycerol; Gly-Cys; Glycyl-L-glutamine; Glycyl-L-glutamate; glycogen, structure 2 (glycogenin-1,6-{7[1,4-Glc], 4[1,4-Glc]}); glycogen, structure 4 (glycogenin-1,6-{2[1,4-Glc], [1,4-Glc]}); glycogen, structure 5 (glycogenin-2[1,4-Glc]); Glycylleucine; Glycyl-L-methionine; Glycylphenylalanine; Glycylproline; Glycyl-L-tyrosine; proton; Water; Hydrogen sulfide; hyaluronan; hyaluronan degradation product 1; hyaluronan biosynthesis, precursor 1; Hg2+; L-histidine; L-isoleucine; Chicory inulin; potassium; Kestose (2 fru, 1 glc inulin-type fructo-oligosaccharide); Kestopentaose (4 fru, 1 glc inulin-type fructo-oligosaccharide); Kestotetraose (3 fru, 1 glc inulin-type fructo-oligosaccharide); L-lactate; Lactulose; lanosterol; Lactose; L-leucine; L-lysine; Maltose; Maltohexaose; maltotriose; D-Mannose; D-Methionine; L-methionine; L-methionyl-L-alanine; L-methionine-R-sulfoxide; L-Methionine Sulfoxide; magnesium; Mn2+; D-Mannitol; Menaquinone 7; Sodium; Nicotinate; Nicotinamide; Nitrosochloramphenicol; Ammonium; NMN; Nitrate; Nitrazepam, Benzalin, Neozepam; O2; Ornithine; Lead; L-phenylalanine; Protoheme; hydrogenphosphate; (R)-Pantothenate; L-proline; Putrescine; Pyridoxine; Ubiquinone-8; Raffinose; Riboflavin; Salicin; D-glucitol; sulfate; Spermidine; Stachyose; Succinate; Sucrose; Thiamin; L-threonine; trimethylamine; Trimethylamine N-oxide; Trehalose; L-tryptophan; L-tyrosine; uracil; Urea; L-valine; Xanthine; aldehydo-D-xylose; Zinc.